LPlantarum (Anna-cell/mimeco): ppGpp biosynthesis
Organism: an organism or community that the file does not name
15 reactions and 2 genes.

- ATP + 2'-Deoxy-5-hydroxymethylcytidine-5'-diphosphate ⇌ ADP + 2'-Deoxy-5-hydroxymethylcytidine-5'-triphosphate in the cytosol. ATP:2'-deoxy-5-hydroxymethylcytidine-5'-diphosphate phosphotransferase (EC 2.7.4.6), no gene assigned.
- ATP + UDP ⇌ ADP + UTP in the cytosol. ATP:UDP phosphotransferase (EC 2.7.4.6), no gene assigned.
- ATP + GDP ⇌ ADP + GTP in the cytosol. ATP:GDP phosphotransferase (EC 2.7.4.6), no gene assigned.
- ATP + NDP ⇌ ADP + NTP in the cytosol. ATP:nucleoside-diphosphate phosphotransferase (EC 2.7.4.6), no gene assigned.
- ATP + GTP → 2 H+ + AMP + Guanosine 5'-triphosphate,3'-diphosphate in the cytosol. ATP:GTP 3'-diphosphotransferase (EC 2.7.6.5), encoded by WP_003640696.1 or WP_003640879.1.
- ATP + CDP ⇌ ADP + CTP in the cytosol. ATP:CDP phosphotransferase (EC 2.7.4.6), no gene assigned.
- ATP + IDP ⇌ ADP + ITP in the cytosol. ATP:IDP phosphotransferase (EC 2.7.4.6), no gene assigned.
- ATP + dADP ⇌ ADP + dATP in the cytosol. ATP:dADP phosphotransferase (EC 2.7.4.6), no gene assigned.
- ATP + dGDP ⇌ ADP + dGTP in the cytosol. ATP:dGDP phosphotransferase (EC 2.7.4.6), no gene assigned.
- ATP + dTDP ⇌ ADP + TTP in the cytosol. ATP:dTDP phosphotransferase (EC 2.7.4.6), no gene assigned.
- ATP + dCDP ⇌ ADP + dCTP in the cytosol. ATP:dCDP phosphotransferase (EC 2.7.4.6), no gene assigned.
- ATP + dUDP ⇌ ADP + dUTP in the cytosol. ATP:dUDP phosphotransferase (EC 2.7.4.6), no gene assigned.
- ATP + dIDP ⇌ ADP + dITP in the cytosol. ATP:dIDP phosphotransferase (EC 2.7.4.6), no gene assigned.
- ATP + GDP → 2 H+ + AMP + Guanosine 3',5'-bis(diphosphate) in the cytosol. GDP diphosphokinase (EC 2.7.6.5), encoded by WP_003640696.1 or WP_003640879.1.
- H2O + Guanosine 3',5'-bis(diphosphate) → PPi + GDP in the cytosol. guanosine-3',5'-bis(diphosphate) 3'-diphosphohydrolase (EC 3.1.7.2), encoded by WP_003640696.1.